AGORA2 Salmonella enterica subsp enterica serovar Agona str 10 A 05: Selenoamino acid metabolism
Organism: Salmonella enterica subsp enterica serovar Agona str 10 A 05
3 reactions and 4 genes.

- H2O + Se-Adenosylselenohomocysteine → Adenosine + Selenohomocysteine in the cytosol. Se-Adenosylselenohomocysteine Hydrolase (EC 3.3.1.1), encoded by WP_001007164.1.
- ATP + H2O + Selenide → AMP + phosphate + Selenophosphate in the cytosol. Selenophosphate Synthase (EC 2.7.9.3), encoded by SA10_RS20335 or WP_000434528.1.
- Selenophosphate + L-Seryl-tRNA(Sec) → H+ + phosphate + L-Selenocysteinyl-tRNA(Sec) in the cytosol. selenocysteine synthase (EC 2.9.1.1), encoded by WP_000933973.1.